Results_151006_Anaerobic_0.25_iMM904_NADcorrected_1127_FTHFLm_g_m_n_c (tlawrence3/Tasmanian-Devil): Tyrosine, Tryptophan, and Phenylalanine Metabolism
Organism: Saccharomyces cerevisiae S288C
14 reactions and 15 genes.
The model file names no subsystems; reactions are grouped by the subsystem or pathway that their identifiers have in BiGG, VMH, KEGG or MetaCyc, so a group may be only a fragment of its pathway.

1. Chorismate synthase, EC 4.2.3.5
   5 O 1 Carboxyvinyl 3 phosphoshikimate -> chorismate  (cytosol)
   Genes: ARO2 [YGL148W]

2. Anthranilate synthase, EC 4.1.3.27
   chorismate + L_Glutamine -> Anthranilate + L_Glutamate + Pyruvate  (cytosol)
   Genes: TRP2 [YER090W] and TRP3 [YKL211C]

3. Anthranilate phosphoribosyltransferase, EC 2.4.2.18
   Anthranilate + 5 Phospho alpha D ribose 1 diphosphate -> N 5 Phospho D ribosyl anthranilate  (cytosol)
   Genes: TRP4 [YDR354W]

4. Phosphoribosylanthranilate isomerase (irreversible), EC 5.3.1.24
   N 5 Phospho D ribosyl anthranilate -> 1 2 Carboxyphenylamino 1 deoxy D ribulose 5 phosphate  (cytosol)
   Genes: TRP1 [YDR007W]

5. Indole-3-glycerol-phosphate synthase, EC 4.1.1.48
   1 2 Carboxyphenylamino 1 deoxy D ribulose 5 phosphate -> C 3 Indolyl glycerol 3 phosphate + CO2  (cytosol)
   Genes: TRP3 [YKL211C]

6. Tryptophan synthase (indoleglycerol phosphate), EC 4.2.1.20
   C 3 Indolyl glycerol 3 phosphate + L_Serine -> Glyceraldehyde 3 phosphate + L_Tryptophan  (cytosol)
   Genes: TRP5 [YGL026C]

7. Phenylalanine transaminase, EC 2.6.1.1, 2.6.1.5, 2.6.1.57
   2_Oxoglutarate + L_Phenylalanine <-> L_Glutamate + Phenylpyruvate  (cytosol)
   Genes: ARO9 [YHR137W] or ARO8 [YGL202W]

8. 3-deoxy-D-arabino-heptulosonate 7-phosphate synthetase, EC 2.5.1.54
   D Erythrose 4 phosphate + Phosphoenolpyruvate -> 2 Dehydro 3 deoxy D arabino heptonate 7 phosphate  (cytosol)
   Genes: ARO4 [YBR249C] or ARO3 [YDR035W]

9. 3-dehydroquinate synthase, EC 4.2.3.4
   2 Dehydro 3 deoxy D arabino heptonate 7 phosphate -> 3_Dehydroquinate  (cytosol)
   Genes: ARO1 [YDR127W]

10. 3-dehydroquinate dehydratase, irreversible, EC 4.2.1.10
   3_Dehydroquinate -> 3_Dehydroshikimate  (cytosol)
   Genes: ARO1 [YDR127W]

11. Diamine transaminase, EC 2.3.1.57
   Acetyl_CoA + Spermine -> N1_Acetylspermine + Coenzyme_A  (cytosol)

12. Indole 3 pyruvate decarboxylase, EC 4.1.1.43, 4.1.1.74
   Indolepyruvate <-> CO2 + Indole 3 acetaldehyde  (cytosol)
   Genes: PDC5 [YLR134W] or PDC1 [YLR044C] or PDC6 [YGR087C] or ARO10 [YDR380W]

13. Prephenate dehydrogenase, EC 1.3.1.12
   Prephenate -> 3 4 Hydroxyphenyl pyruvate + CO2  (cytosol)

14. Shikimate kinase, EC 2.7.1.71
   Shikimate -> Shikimate 5 phosphate  (cytosol)
   Genes: ARO1 [YDR127W]

Genes: TRP4, TRP2, TRP3, ARO2, ARO4, ARO3, ARO1, PDC5, PDC1, PDC6, ARO10, ARO9, ARO8, TRP1, TRP5